Fatty acid metabolism - Klebsiella pneumoniae subsp. pneumoniae HS11286
KEGG pathway kpm01212
Organism: Klebsiella pneumoniae subsp. pneumoniae HS11286 (Prokaryotes > Bacteria > Enterobacteria > Klebsiella)
Derived from the reference map by orthology, which does not show that the pathway is active here.
Class: Pathway map

[Fatty acid biosynthesis, elongation (module M00083, complete in this genome)]
1) Acetyl-[acyl-carrier protein] + Malonyl-[acyl-carrier protein] => Acetoacetyl-[acp]. Acetyl-[acyl-carrier protein] + Malonyl-[acyl-carrier protein] <=> Acetoacetyl-[acp] + CO2 + Acyl-carrier protein (R04355, EC 2.3.1.179, 2.3.1.41). Catalysed by 3-oxoacyl-[acyl-carrier-protein] synthase I: KPHS_37820; 3-oxoacyl-[acyl-carrier-protein] synthase II: KPHS_19720, KPHS_27280.
2) Acetoacetyl-[acp] => (3R)-3-Hydroxybutanoyl-[acyl-carrier protein]. (3R)-3-Hydroxybutanoyl-[acyl-carrier protein] + NADP+ <=> Acetoacetyl-[acp] + NADPH + H+ (R04533, EC 1.1.1.100). Catalysed by 3-oxoacyl-[acyl-carrier protein] reductase: KPHS_09900, KPHS_14550, KPHS_19700, KPHS_26350.
3) (3R)-3-Hydroxybutanoyl-[acyl-carrier protein] => But-2-enoyl-[acyl-carrier protein]. (3R)-3-Hydroxybutanoyl-[acyl-carrier protein] <=> But-2-enoyl-[acyl-carrier protein] + H2O (R04428, EC 4.2.1.59). Catalysed by 3-hydroxyacyl-[acyl-carrier protein] dehydratase / trans-2-decenoyl-[acyl-carrier protein] isomerase: KPHS_18620; 3-hydroxyacyl-[acyl-carrier-protein] dehydratase: KPHS_09270.
4) But-2-enoyl-[acyl-carrier protein] => Butyryl-[acp]. Butyryl-[acp] + NAD+ <=> But-2-enoyl-[acyl-carrier protein] + NADH + H+ (R04429, EC 1.3.1.9). Catalysed by enoyl-[acyl-carrier protein] reductase I: KPHS_21940. Alternatively: Butyryl-[acp] + NADP+ <=> But-2-enoyl-[acyl-carrier protein] + NADPH + H+ (R04430, EC 1.3.1.10). Catalysed by enoyl-[acyl-carrier protein] reductase I: KPHS_21940.
5) Butyryl-[acp] + Malonyl-[acyl-carrier protein] => 3-Oxohexanoyl-[acp]. Butyryl-[acp] + Malonyl-[acyl-carrier protein] <=> 3-Oxohexanoyl-[acp] + CO2 + Acyl-carrier protein (R04952, EC 2.3.1.179, 2.3.1.41). Catalysed by 3-oxoacyl-[acyl-carrier-protein] synthase I: KPHS_37820; 3-oxoacyl-[acyl-carrier-protein] synthase II: KPHS_19720, KPHS_27280.
6) 3-Oxohexanoyl-[acp] => (3R)-3-Hydroxyhexanoyl-[acyl-carrier protein]. (3R)-3-Hydroxyhexanoyl-[acyl-carrier protein] + NADP+ <=> 3-Oxohexanoyl-[acp] + NADPH + H+ (R04953, EC 1.1.1.100). Catalysed by 3-oxoacyl-[acyl-carrier protein] reductase: KPHS_09900, KPHS_14550, KPHS_19700, KPHS_26350.
7) (3R)-3-Hydroxyhexanoyl-[acyl-carrier protein] => trans-Hex-2-enoyl-[acp]. (3R)-3-Hydroxyhexanoyl-[acyl-carrier protein] <=> trans-Hex-2-enoyl-[acp] + H2O (R04954, EC 4.2.1.59). Catalysed by 3-hydroxyacyl-[acyl-carrier protein] dehydratase / trans-2-decenoyl-[acyl-carrier protein] isomerase: KPHS_18620; 3-hydroxyacyl-[acyl-carrier-protein] dehydratase: KPHS_09270.
8) trans-Hex-2-enoyl-[acp] => Hexanoyl-[acp]. Hexanoyl-[acp] + NAD+ <=> trans-Hex-2-enoyl-[acp] + NADH + H+ (R04955, EC 1.3.1.9). Catalysed by enoyl-[acyl-carrier protein] reductase I: KPHS_21940. Alternatively: Hexanoyl-[acp] + NADP+ <=> trans-Hex-2-enoyl-[acp] + NADPH + H+ (R04956, EC 1.3.1.10). Catalysed by enoyl-[acyl-carrier protein] reductase I: KPHS_21940.
9) Hexanoyl-[acp] + Malonyl-[acyl-carrier protein] => 3-Oxooctanoyl-[acp]. Hexanoyl-[acp] + Malonyl-[acyl-carrier protein] <=> 3-Oxooctanoyl-[acp] + CO2 + Acyl-carrier protein (R04957, EC 2.3.1.179, 2.3.1.41). Catalysed by 3-oxoacyl-[acyl-carrier-protein] synthase I: KPHS_37820; 3-oxoacyl-[acyl-carrier-protein] synthase II: KPHS_19720, KPHS_27280.
10) 3-Oxooctanoyl-[acp] => (3R)-3-Hydroxyoctanoyl-[acyl-carrier protein]. (3R)-3-Hydroxyoctanoyl-[acyl-carrier protein] + NADP+ <=> 3-Oxooctanoyl-[acp] + NADPH + H+ (R04536, EC 1.1.1.100). Catalysed by 3-oxoacyl-[acyl-carrier protein] reductase: KPHS_09900, KPHS_14550, KPHS_19700, KPHS_26350.
11) (3R)-3-Hydroxyoctanoyl-[acyl-carrier protein] => trans-Oct-2-enoyl-[acp]. (3R)-3-Hydroxyoctanoyl-[acyl-carrier protein] <=> trans-Oct-2-enoyl-[acp] + H2O (R04537, EC 4.2.1.59). Catalysed by 3-hydroxyacyl-[acyl-carrier protein] dehydratase / trans-2-decenoyl-[acyl-carrier protein] isomerase: KPHS_18620; 3-hydroxyacyl-[acyl-carrier-protein] dehydratase: KPHS_09270.
12) trans-Oct-2-enoyl-[acp] => Octanoyl-[acp]. Octanoyl-[acp] + NAD+ <=> trans-Oct-2-enoyl-[acp] + NADH + H+ (R04958, EC 1.3.1.9). Catalysed by enoyl-[acyl-carrier protein] reductase I: KPHS_21940. Alternatively: Octanoyl-[acp] + NADP+ <=> trans-Oct-2-enoyl-[acp] + NADPH + H+ (R04959, EC 1.3.1.10). Catalysed by enoyl-[acyl-carrier protein] reductase I: KPHS_21940.
13) Octanoyl-[acp] + Malonyl-[acyl-carrier protein] => 3-Oxodecanoyl-[acp]. Octanoyl-[acp] + Malonyl-[acyl-carrier protein] <=> 3-Oxodecanoyl-[acp] + CO2 + Acyl-carrier protein (R04960, EC 2.3.1.179, 2.3.1.41). Catalysed by 3-oxoacyl-[acyl-carrier-protein] synthase I: KPHS_37820; 3-oxoacyl-[acyl-carrier-protein] synthase II: KPHS_19720, KPHS_27280.
14) 3-Oxodecanoyl-[acp] => (3R)-3-Hydroxydecanoyl-[acyl-carrier protein]. (3R)-3-Hydroxydecanoyl-[acyl-carrier protein] + NADP+ <=> 3-Oxodecanoyl-[acp] + NADPH (R04534, EC 1.1.1.100). Catalysed by 3-oxoacyl-[acyl-carrier protein] reductase: KPHS_09900, KPHS_14550, KPHS_19700, KPHS_26350.
15) (3R)-3-Hydroxydecanoyl-[acyl-carrier protein] => trans-Dec-2-enoyl-[acp]. (3R)-3-Hydroxydecanoyl-[acyl-carrier protein] <=> trans-Dec-2-enoyl-[acp] + H2O (R04535, EC 4.2.1.59). Catalysed by 3-hydroxyacyl-[acyl-carrier protein] dehydratase / trans-2-decenoyl-[acyl-carrier protein] isomerase: KPHS_18620; 3-hydroxyacyl-[acyl-carrier-protein] dehydratase: KPHS_09270.
16) trans-Dec-2-enoyl-[acp] => Decanoyl-[acp]. Decanoyl-[acp] + NAD+ <=> trans-Dec-2-enoyl-[acp] + NADH + H+ (R04961, EC 1.3.1.9). Catalysed by enoyl-[acyl-carrier protein] reductase I: KPHS_21940. Alternatively: Decanoyl-[acp] + NADP+ <=> trans-Dec-2-enoyl-[acp] + NADPH + H+ (R04962, EC 1.3.1.10). Catalysed by enoyl-[acyl-carrier protein] reductase I: KPHS_21940.
17) Decanoyl-[acp] + Malonyl-[acyl-carrier protein] => 3-Oxododecanoyl-[acp]. Decanoyl-[acp] + Malonyl-[acyl-carrier protein] <=> 3-Oxododecanoyl-[acp] + CO2 + Acyl-carrier protein (R04963, EC 2.3.1.179, 2.3.1.41). Catalysed by 3-oxoacyl-[acyl-carrier-protein] synthase I: KPHS_37820; 3-oxoacyl-[acyl-carrier-protein] synthase II: KPHS_19720, KPHS_27280.
18) 3-Oxododecanoyl-[acp] => (3R)-3-Hydroxydodecanoyl-[acyl-carrier protein]. (3R)-3-Hydroxydodecanoyl-[acyl-carrier protein] + NADP+ <=> 3-Oxododecanoyl-[acp] + NADPH + H+ (R04964, EC 1.1.1.100). Catalysed by 3-oxoacyl-[acyl-carrier protein] reductase: KPHS_09900, KPHS_14550, KPHS_19700, KPHS_26350.
19) (3R)-3-Hydroxydodecanoyl-[acyl-carrier protein] => trans-Dodec-2-enoyl-[acp]. (3R)-3-Hydroxydodecanoyl-[acyl-carrier protein] <=> trans-Dodec-2-enoyl-[acp] + H2O (R04965, EC 4.2.1.59). Catalysed by 3-hydroxyacyl-[acyl-carrier protein] dehydratase / trans-2-decenoyl-[acyl-carrier protein] isomerase: KPHS_18620; 3-hydroxyacyl-[acyl-carrier-protein] dehydratase: KPHS_09270.
20) trans-Dodec-2-enoyl-[acp] => Dodecanoyl-[acyl-carrier protein]. Dodecanoyl-[acyl-carrier protein] + NAD+ <=> trans-Dodec-2-enoyl-[acp] + NADH + H+ (R04724, EC 1.3.1.9). Catalysed by enoyl-[acyl-carrier protein] reductase I: KPHS_21940. Alternatively: Dodecanoyl-[acyl-carrier protein] + NADP+ <=> trans-Dodec-2-enoyl-[acp] + NADPH + H+ (R04725, EC 1.3.1.10). Catalysed by enoyl-[acyl-carrier protein] reductase I: KPHS_21940.
21) Dodecanoyl-[acyl-carrier protein] + Malonyl-[acyl-carrier protein] => 3-Oxotetradecanoyl-[acp]. Dodecanoyl-[acyl-carrier protein] + Malonyl-[acyl-carrier protein] <=> 3-Oxotetradecanoyl-[acp] + CO2 + Acyl-carrier protein (R04726, EC 2.3.1.179, 2.3.1.41). Catalysed by 3-oxoacyl-[acyl-carrier-protein] synthase I: KPHS_37820; 3-oxoacyl-[acyl-carrier-protein] synthase II: KPHS_19720, KPHS_27280.
22) 3-Oxotetradecanoyl-[acp] => (3R)-3-Hydroxytetradecanoyl-[acyl-carrier protein]. (3R)-3-Hydroxytetradecanoyl-[acyl-carrier protein] + NADP+ <=> 3-Oxotetradecanoyl-[acp] + NADPH + H+ (R04566, EC 1.1.1.100). Catalysed by 3-oxoacyl-[acyl-carrier protein] reductase: KPHS_09900, KPHS_14550, KPHS_19700, KPHS_26350.
23) (3R)-3-Hydroxytetradecanoyl-[acyl-carrier protein] => trans-Tetradec-2-enoyl-[acp]. (3R)-3-Hydroxytetradecanoyl-[acyl-carrier protein] <=> trans-Tetradec-2-enoyl-[acp] + H2O (R04568, EC 4.2.1.59). Catalysed by 3-hydroxyacyl-[acyl-carrier protein] dehydratase / trans-2-decenoyl-[acyl-carrier protein] isomerase: KPHS_18620; 3-hydroxyacyl-[acyl-carrier-protein] dehydratase: KPHS_09270.
24) trans-Tetradec-2-enoyl-[acp] => Tetradecanoyl-[acp]. Tetradecanoyl-[acp] + NAD+ <=> trans-Tetradec-2-enoyl-[acp] + NADH + H+ (R04966, EC 1.3.1.9). Catalysed by enoyl-[acyl-carrier protein] reductase I: KPHS_21940. Alternatively: Tetradecanoyl-[acp] + NADP+ <=> trans-Tetradec-2-enoyl-[acp] + NADPH + H+ (R04967, EC 1.3.1.10). Catalysed by enoyl-[acyl-carrier protein] reductase I: KPHS_21940.
25) Tetradecanoyl-[acp] + Malonyl-[acyl-carrier protein] => 3-Oxohexadecanoyl-[acp]. Tetradecanoyl-[acp] + Malonyl-[acyl-carrier protein] <=> 3-Oxohexadecanoyl-[acp] + CO2 + Acyl-carrier protein (R04968, EC 2.3.1.179, 2.3.1.41). Catalysed by 3-oxoacyl-[acyl-carrier-protein] synthase I: KPHS_37820; 3-oxoacyl-[acyl-carrier-protein] synthase II: KPHS_19720, KPHS_27280.
26) 3-Oxohexadecanoyl-[acp] => (3R)-3-Hydroxypalmitoyl-[acyl-carrier protein]. (3R)-3-Hydroxypalmitoyl-[acyl-carrier protein] + NADP+ <=> 3-Oxohexadecanoyl-[acp] + NADPH + H+ (R04543, EC 1.1.1.100). Catalysed by 3-oxoacyl-[acyl-carrier protein] reductase: KPHS_09900, KPHS_14550, KPHS_19700, KPHS_26350.
27) (3R)-3-Hydroxypalmitoyl-[acyl-carrier protein] => trans-Hexadec-2-enoyl-[acp]. (3R)-3-Hydroxypalmitoyl-[acyl-carrier protein] <=> trans-Hexadec-2-enoyl-[acp] + H2O (R04544, EC 4.2.1.59). Catalysed by 3-hydroxyacyl-[acyl-carrier protein] dehydratase / trans-2-decenoyl-[acyl-carrier protein] isomerase: KPHS_18620; 3-hydroxyacyl-[acyl-carrier-protein] dehydratase: KPHS_09270.
28) trans-Hexadec-2-enoyl-[acp] => Hexadecanoyl-[acp]. Hexadecanoyl-[acp] + NAD+ <=> trans-Hexadec-2-enoyl-[acp] + NADH + H+ (R04969, EC 1.3.1.9). Catalysed by enoyl-[acyl-carrier protein] reductase I: KPHS_21940. Alternatively: Hexadecanoyl-[acp] + NADP+ <=> trans-Hexadec-2-enoyl-[acp] + NADPH + H+ (R04970, EC 1.3.1.10). Catalysed by enoyl-[acyl-carrier protein] reductase I: KPHS_21940.

[beta-Oxidation (module M00087, complete in this genome)]
1) Palmitoyl-CoA => trans-Hexadec-2-enoyl-CoA. Palmitoyl-CoA + FAD <=> trans-Hexadec-2-enoyl-CoA + FADH2 (R01279, EC 1.3.99.-). Catalysed by acyl-CoA dehydrogenase: KPHS_09610.
2) trans-Hexadec-2-enoyl-CoA <=> (S)-3-Hydroxyhexadecanoyl-CoA. (S)-3-Hydroxyhexadecanoyl-CoA <=> trans-Hexadec-2-enoyl-CoA + H2O (R04738, EC 4.2.1.17). Catalysed by enoyl-CoA hydratase: KPHS_23740; 3-hydroxyacyl-CoA dehydrogenase / enoyl-CoA hydratase / 3-hydroxybutyryl-CoA epimerase: KPHS_37920; 3-hydroxyacyl-CoA dehydrogenase / enoyl-CoA hydratase / 3-hydroxybutyryl-CoA epimerase / enoyl-CoA isomerase: KPHS_01860.
3) (S)-3-Hydroxyhexadecanoyl-CoA <=> 3-Oxopalmitoyl-CoA. (S)-3-Hydroxyhexadecanoyl-CoA + NAD+ <=> 3-Oxopalmitoyl-CoA + NADH + H+ (R04737, EC 1.1.1.35). Catalysed by 3-hydroxyacyl-CoA dehydrogenase / enoyl-CoA hydratase / 3-hydroxybutyryl-CoA epimerase: KPHS_37920; 3-hydroxyacyl-CoA dehydrogenase / enoyl-CoA hydratase / 3-hydroxybutyryl-CoA epimerase / enoyl-CoA isomerase: KPHS_01860.
4) 3-Oxopalmitoyl-CoA <=> Tetradecanoyl-CoA + Acetyl-CoA. Tetradecanoyl-CoA + Acetyl-CoA <=> CoA + 3-Oxopalmitoyl-CoA (R03991, EC 2.3.1.16). Catalysed by acetyl-CoA acyltransferase: KPHS_01850, KPHS_37930.
5) Tetradecanoyl-CoA => trans-Tetradec-2-enoyl-CoA. Tetradecanoyl-CoA + FAD <=> trans-Tetradec-2-enoyl-CoA + FADH2 (R03990, EC 1.3.99.-). Catalysed by acyl-CoA dehydrogenase: KPHS_09610.
6) trans-Tetradec-2-enoyl-CoA <=> (S)-3-Hydroxytetradecanoyl-CoA. (S)-3-Hydroxytetradecanoyl-CoA <=> trans-Tetradec-2-enoyl-CoA + H2O (R04740, EC 4.2.1.17). Catalysed by enoyl-CoA hydratase: KPHS_23740; 3-hydroxyacyl-CoA dehydrogenase / enoyl-CoA hydratase / 3-hydroxybutyryl-CoA epimerase: KPHS_37920; 3-hydroxyacyl-CoA dehydrogenase / enoyl-CoA hydratase / 3-hydroxybutyryl-CoA epimerase / enoyl-CoA isomerase: KPHS_01860.
7) (S)-3-Hydroxytetradecanoyl-CoA <=> 3-Oxotetradecanoyl-CoA. (S)-3-Hydroxytetradecanoyl-CoA + NAD+ <=> 3-Oxotetradecanoyl-CoA + NADH (R04739, EC 1.1.1.35). Catalysed by 3-hydroxyacyl-CoA dehydrogenase / enoyl-CoA hydratase / 3-hydroxybutyryl-CoA epimerase: KPHS_37920; 3-hydroxyacyl-CoA dehydrogenase / enoyl-CoA hydratase / 3-hydroxybutyryl-CoA epimerase / enoyl-CoA isomerase: KPHS_01860.
8) 3-Oxotetradecanoyl-CoA <=> Lauroyl-CoA + Acetyl-CoA. Lauroyl-CoA + Acetyl-CoA <=> CoA + 3-Oxotetradecanoyl-CoA (R03858, EC 2.3.1.16). Catalysed by acetyl-CoA acyltransferase: KPHS_01850, KPHS_37930.
9) Lauroyl-CoA => 2-trans-Dodecenoyl-CoA. Lauroyl-CoA + FAD <=> 2-trans-Dodecenoyl-CoA + FADH2 (R03857, EC 1.3.99.-). Catalysed by acyl-CoA dehydrogenase: KPHS_09610.
10) 2-trans-Dodecenoyl-CoA <=> (S)-3-Hydroxydodecanoyl-CoA. (S)-3-Hydroxydodecanoyl-CoA <=> 2-trans-Dodecenoyl-CoA + H2O (R04170, EC 4.2.1.17). Catalysed by enoyl-CoA hydratase: KPHS_23740; 3-hydroxyacyl-CoA dehydrogenase / enoyl-CoA hydratase / 3-hydroxybutyryl-CoA epimerase: KPHS_37920; 3-hydroxyacyl-CoA dehydrogenase / enoyl-CoA hydratase / 3-hydroxybutyryl-CoA epimerase / enoyl-CoA isomerase: KPHS_01860.
11) (S)-3-Hydroxydodecanoyl-CoA <=> 3-Oxododecanoyl-CoA. (S)-3-Hydroxydodecanoyl-CoA + NAD+ <=> 3-Oxododecanoyl-CoA + NADH + H+ (R04741, EC 1.1.1.35). Catalysed by 3-hydroxyacyl-CoA dehydrogenase / enoyl-CoA hydratase / 3-hydroxybutyryl-CoA epimerase: KPHS_37920; 3-hydroxyacyl-CoA dehydrogenase / enoyl-CoA hydratase / 3-hydroxybutyryl-CoA epimerase / enoyl-CoA isomerase: KPHS_01860.
12) 3-Oxododecanoyl-CoA <=> Decanoyl-CoA + Acetyl-CoA. Decanoyl-CoA + Acetyl-CoA <=> CoA + 3-Oxododecanoyl-CoA (R04742, EC 2.3.1.16). Catalysed by acetyl-CoA acyltransferase: KPHS_01850, KPHS_37930.
13) Decanoyl-CoA => trans-Dec-2-enoyl-CoA. Decanoyl-CoA + FAD <=> trans-Dec-2-enoyl-CoA + FADH2 (R04754, EC 1.3.99.-). Catalysed by acyl-CoA dehydrogenase: KPHS_09610.
14) trans-Dec-2-enoyl-CoA <=> (S)-Hydroxydecanoyl-CoA. (S)-Hydroxydecanoyl-CoA <=> trans-Dec-2-enoyl-CoA + H2O (R04744, EC 4.2.1.17). Catalysed by enoyl-CoA hydratase: KPHS_23740; 3-hydroxyacyl-CoA dehydrogenase / enoyl-CoA hydratase / 3-hydroxybutyryl-CoA epimerase: KPHS_37920; 3-hydroxyacyl-CoA dehydrogenase / enoyl-CoA hydratase / 3-hydroxybutyryl-CoA epimerase / enoyl-CoA isomerase: KPHS_01860.
15) (S)-Hydroxydecanoyl-CoA <=> 3-Oxodecanoyl-CoA. Reaction R04743. No gene is listed for this step.
16) 3-Oxodecanoyl-CoA <=> Octanoyl-CoA + Acetyl-CoA. Octanoyl-CoA + Acetyl-CoA <=> CoA + 3-Oxodecanoyl-CoA (R03778, EC 2.3.1.16). Catalysed by acetyl-CoA acyltransferase: KPHS_01850, KPHS_37930.
17) Octanoyl-CoA => trans-Oct-2-enoyl-CoA. Octanoyl-CoA + FAD <=> trans-Oct-2-enoyl-CoA + FADH2 (R03777, EC 1.3.99.-). Catalysed by acyl-CoA dehydrogenase: KPHS_09610.
18) trans-Oct-2-enoyl-CoA <=> (S)-3-Hydroxyoctanoyl-CoA. (S)-3-Hydroxyoctanoyl-CoA <=> trans-Oct-2-enoyl-CoA + H2O (R04746, EC 4.2.1.17). Catalysed by enoyl-CoA hydratase: KPHS_23740; 3-hydroxyacyl-CoA dehydrogenase / enoyl-CoA hydratase / 3-hydroxybutyryl-CoA epimerase: KPHS_37920; 3-hydroxyacyl-CoA dehydrogenase / enoyl-CoA hydratase / 3-hydroxybutyryl-CoA epimerase / enoyl-CoA isomerase: KPHS_01860.
19) (S)-3-Hydroxyoctanoyl-CoA <=> 3-Oxooctanoyl-CoA. (S)-3-Hydroxyoctanoyl-CoA + NAD+ <=> 3-Oxooctanoyl-CoA + NADH + H+ (R04745, EC 1.1.1.35). Catalysed by 3-hydroxyacyl-CoA dehydrogenase / enoyl-CoA hydratase / 3-hydroxybutyryl-CoA epimerase: KPHS_37920; 3-hydroxyacyl-CoA dehydrogenase / enoyl-CoA hydratase / 3-hydroxybutyryl-CoA epimerase / enoyl-CoA isomerase: KPHS_01860.
20) 3-Oxooctanoyl-CoA <=> Hexanoyl-CoA + Acetyl-CoA. Hexanoyl-CoA + Acetyl-CoA <=> CoA + 3-Oxooctanoyl-CoA (R04747, EC 2.3.1.16). Catalysed by acetyl-CoA acyltransferase: KPHS_01850, KPHS_37930.
21) Hexanoyl-CoA => trans-Hex-2-enoyl-CoA. Hexanoyl-CoA + FAD <=> trans-Hex-2-enoyl-CoA + FADH2 (R04751, EC 1.3.99.-). Catalysed by acyl-CoA dehydrogenase: KPHS_09610.
22) trans-Hex-2-enoyl-CoA <=> (S)-Hydroxyhexanoyl-CoA. (S)-Hydroxyhexanoyl-CoA <=> trans-Hex-2-enoyl-CoA + H2O (R04749, EC 4.2.1.17). Catalysed by enoyl-CoA hydratase: KPHS_23740; 3-hydroxyacyl-CoA dehydrogenase / enoyl-CoA hydratase / 3-hydroxybutyryl-CoA epimerase: KPHS_37920; 3-hydroxyacyl-CoA dehydrogenase / enoyl-CoA hydratase / 3-hydroxybutyryl-CoA epimerase / enoyl-CoA isomerase: KPHS_01860.
23) (S)-Hydroxyhexanoyl-CoA <=> 3-Oxohexanoyl-CoA. (S)-Hydroxyhexanoyl-CoA + NAD+ <=> 3-Oxohexanoyl-CoA + NADH + H+ (R04748, EC 1.1.1.35). Catalysed by 3-hydroxyacyl-CoA dehydrogenase / enoyl-CoA hydratase / 3-hydroxybutyryl-CoA epimerase: KPHS_37920; 3-hydroxyacyl-CoA dehydrogenase / enoyl-CoA hydratase / 3-hydroxybutyryl-CoA epimerase / enoyl-CoA isomerase: KPHS_01860.
24) 3-Oxohexanoyl-CoA <=> Butanoyl-CoA + Acetyl-CoA. Acetyl-CoA + Butanoyl-CoA <=> CoA + 3-Oxohexanoyl-CoA (R01177, EC 2.3.1.16, 2.3.1.9). Catalysed by acetyl-CoA C-acetyltransferase: KPHS_26340, KPHS_30330, KPHS_43350; acetyl-CoA acyltransferase: KPHS_01850, KPHS_37930.
25) Butanoyl-CoA <=> Crotonoyl-CoA. Butanoyl-CoA + FAD <=> FADH2 + Crotonoyl-CoA (R01175, EC 1.3.99.-). Catalysed by acyl-CoA dehydrogenase: KPHS_09610.
26) Crotonoyl-CoA <=> (S)-3-Hydroxybutanoyl-CoA. (S)-3-Hydroxybutanoyl-CoA <=> Crotonoyl-CoA + H2O (R03026, EC 4.2.1.17). Catalysed by enoyl-CoA hydratase: KPHS_23740; 3-hydroxyacyl-CoA dehydrogenase / enoyl-CoA hydratase / 3-hydroxybutyryl-CoA epimerase: KPHS_37920; 3-hydroxyacyl-CoA dehydrogenase / enoyl-CoA hydratase / 3-hydroxybutyryl-CoA epimerase / enoyl-CoA isomerase: KPHS_01860.
27) (S)-3-Hydroxybutanoyl-CoA <=> Acetoacetyl-CoA. (S)-3-Hydroxybutanoyl-CoA + NAD+ <=> Acetoacetyl-CoA + NADH + H+ (R01975, EC 1.1.1.35). Catalysed by 3-hydroxyacyl-CoA dehydrogenase / enoyl-CoA hydratase / 3-hydroxybutyryl-CoA epimerase: KPHS_37920; 3-hydroxyacyl-CoA dehydrogenase / enoyl-CoA hydratase / 3-hydroxybutyryl-CoA epimerase / enoyl-CoA isomerase: KPHS_01860.
28) Acetoacetyl-CoA <=> Acetyl-CoA. 2 Acetyl-CoA <=> CoA + Acetoacetyl-CoA (R00238, EC 2.3.1.16, 2.3.1.9). Catalysed by acetyl-CoA C-acetyltransferase: KPHS_26340, KPHS_30330, KPHS_43350; acetyl-CoA acyltransferase: KPHS_01850, KPHS_37930.

[Fatty acid biosynthesis, initiation (module M00082, complete in this genome)]
1) Acetyl-CoA => Malonyl-CoA. ATP + Acetyl-CoA + HCO3- <=> ADP + Orthophosphate + Malonyl-CoA (R00742, EC 6.4.1.2). Catalysed by acetyl-CoA carboxylase, biotin carboxylase subunit: KPHS_47970; acetyl-CoA carboxylase carboxyl transferase subunit alpha: KPHS_09320; acetyl-CoA carboxylase carboxyl transferase subunit beta: KPHS_37750; acetyl-CoA carboxylase biotin carboxyl carrier protein: KPHS_47960.
2) Malonyl-CoA => Malonyl-[acyl-carrier protein]. Malonyl-CoA + Acyl-carrier protein <=> CoA + Malonyl-[acyl-carrier protein] (R01626, EC 2.3.1.39). Catalysed by [acyl-carrier-protein] S-malonyltransferase: KPHS_19690.
3) From the substrate of step 1: Acetyl-CoA => Acetyl-[acyl-carrier protein]. Reaction R01624. No gene is listed for this step.
4) Acetyl-[acyl-carrier protein] + Malonyl-[acyl-carrier protein] => Acetoacetyl-[acp]. Reaction R04355 (KPHS_37820, KPHS_19720, KPHS_27280), as in step 1 of module M00083.
  Alternative to steps 3-4: Acetyl-CoA + Malonyl-[acyl-carrier protein] => Acetoacetyl-[acp]. Acetyl-CoA + Malonyl-[acyl-carrier protein] <=> Acetoacetyl-[acp] + CoA + CO2 (R10707, EC 2.3.1.180). Catalysed by 3-oxoacyl-[acyl-carrier-protein] synthase III: KPHS_19680.

[Further reactions]
  Hexadecanoic acid => Palmitoyl-CoA. ATP + Hexadecanoic acid + CoA <=> AMP + Palmitoyl-CoA + Diphosphate (R01280, EC 6.2.1.3). Catalysed by long-chain-fatty-acid---CoA ligase: KPHS_33350.
  Hexadecanoyl-[acp] => 3-Oxostearoyl-[acp]. Hexadecanoyl-[acp] + Malonyl-[acyl-carrier protein] <=> 3-Oxostearoyl-[acp] + Acyl-carrier protein + CO2 (R07762, EC 2.3.1.179, 2.3.1.41). Catalysed by 3-oxoacyl-[acyl-carrier-protein] synthase I: KPHS_37820; 3-oxoacyl-[acyl-carrier-protein] synthase II: KPHS_19720, KPHS_27280.
  3-Oxostearoyl-[acp] => (3R)-3-Hydroxyoctadecanoyl-[acyl-carrier protein]. 3-Oxostearoyl-[acp] + NADPH + H+ <=> (3R)-3-Hydroxyoctadecanoyl-[acyl-carrier protein] + NADP+ (R07763, EC 1.1.1.100). Catalysed by 3-oxoacyl-[acyl-carrier protein] reductase: KPHS_09900, KPHS_14550, KPHS_19700, KPHS_26350.
  (3R)-3-Hydroxyoctadecanoyl-[acyl-carrier protein] => (2E)-Octadecenoyl-[acp]. (3R)-3-Hydroxyoctadecanoyl-[acyl-carrier protein] <=> (2E)-Octadecenoyl-[acp] + H2O (R07764, EC 2.3.1.-, 4.2.1.-). Catalysed by 3-hydroxyacyl-[acyl-carrier-protein] dehydratase: KPHS_09270.
  (2E)-Octadecenoyl-[acp] => Octadecanoyl-[acyl-carrier protein]. (2E)-Octadecenoyl-[acp] + NADH + H+ <=> Octadecanoyl-[acyl-carrier protein] + NAD+ (R07765, EC 1.3.1.9). Catalysed by enoyl-[acyl-carrier protein] reductase I: KPHS_21940.

[Modules complete in this genome]
  beta-Oxidation, acyl-CoA synthesis (M00086)
  Fatty acid biosynthesis, initiation (M00082)
  Fatty acid biosynthesis, elongation (M00083)
  beta-Oxidation (M00087)
